norspermidine biosynthesis in an organism or community that the file does not name
Subsystem of 180_genome (pavan-kumar-s/community_modelling), a genome-scale metabolic model of an organism or community that the file does not name. It holds 3 reactions and 3 genes.

- ATP + L-Aspartate <-> ADP + 4-Phospho-L-aspartate in the cytosol. ATP:L-aspartate 4-phosphotransferase (EC 2.7.2.4), encoded by NODE_2_44256_43075.
- Phosphate + NADP + L-Aspartate4-semialdehyde <-> H+ + NADPH + 4-Phospho-L-aspartate in the cytosol. L-Aspartate-4-semialdehyde:NADP+ oxidoreductase (phosphorylating) (EC 1.2.1.11), encoded by NODE_1_77929_78906.
- L-Glutamate + L-Aspartate4-semialdehyde <-> 2-Oxoglutarate + L-2,4-Diaminobutyrate in the cytosol. L-2,4-diaminobutyrate:2-oxoglutarate 4-aminotransferase (EC 2.6.1.76), encoded by NODE_2_123628_122534.